# Two-component system - Bacillus thuringiensis serovar thuringiensis IS5056
KEGG pathway btht02020
Organism: Bacillus thuringiensis serovar thuringiensis IS5056 (Prokaryotes > Bacteria > Bacilli > Bacillus)
Derived from the reference map by orthology, which does not show that the pathway is active here.
Only part of this genome's gene assignments is listed here.
Class: Environmental Information Processing > Signal transduction

Interactions and regulation (reference wiring, genes placed by orthology):
  Orthophosphate is linked to H175_ch1938 [phoR] (relation type not given).
  H175_ch0954 [cheR] activates H175_ch0482 [mcp]/H175_ch5180 [mcp] by methylation.
  H175_ch2755 [vanRB] induces expression of H175_ch2039 [vanY]/H175_ch4956 [vanY].

Genes:
  H175_ch0504: NAD-dependent malic enzyme [K00027; EC 1.1.1.38]
  H175_ch1698: NAD-dependent malic enzyme [K00027; EC 1.1.1.38]
  H175_ch4697: NADP-dependent malic enzyme [K00027; EC 1.1.1.38]
  H175_ch2097: Respiratory nitrate reductase alpha chain [K00370; EC 1.7.5.1, 1.7.99.-]
  H175_ch2098: Respiratory nitrate reductase beta chain [K00371; EC 1.7.5.1, 1.7.99.-]
  H175_ch2100: Respiratory nitrate reductase gamma chain [K00374; EC 1.7.5.1, 1.7.99.-]
  H175_ch5339: Cytochrome d ubiquinol oxidase subunit II [K00426; EC 7.1.1.7]
  H175_ch0954: Chemotaxis protein methyltransferase CheR [K00575; EC 2.1.1.80]
  H175_ch3632: 3-ketoacyl-CoA thiolase @ Acetyl-CoA acetyltransferase [K00626; EC 2.3.1.9]
  H175_ch4095: 3-ketoacyl-CoA thiolase @ Acetyl-CoA acetyltransferase [K00626; EC 2.3.1.9]
  H175_ch5473: 3-ketoacyl-CoA thiolase (isoleucine degradation) [K00626; EC 2.3.1.9]
  H175_ch2246: Acetyl-CoA:acetoacetyl-CoA transferase, alpha subunit [K01034; EC 2.8.3.8, 2.8.3.9]
  H175_ch2247: Acetyl-CoA:acetoacetyl-CoA transferase, beta subunit [K01035; EC 2.8.3.8, 2.8.3.9]
  H175_ch3513: putative endoglucanase [K01179; EC 3.2.1.4]
  H175_ch0424: Glutaminase [K01425; EC 3.5.1.2]
  H175_ch2462: Glutaminase [K01425; EC 3.5.1.2]
  H175_ch0724: Potassium-transporting ATPase B chain [K01547; EC 7.2.2.6]
  H175_ch5313: UDP-N-acetylglucosamine 2-epimerase (non-hydrolysing) [K01791; EC 5.1.3.14]
  H175_ch3700: Glutamine synthetase type I [K01915; EC 6.3.1.2]
  H175_ch0700: Phosphate ABC transporter, periplasmic phosphate-binding protein PstS [K02040]
  H175_ch4358: Phosphate ABC transporter, periplasmic phosphate-binding protein PstS [K02040]
  H175_ch1607: Flagellin protein FlaA [K02406]
  H175_ch5400: UDP-N-acetyl-D-mannosaminuronic acid dehydrogenase [K02472; EC 1.1.1.336]
  H175_ch1575: Flagellar motor rotation protein MotA [K02556]
  H175_ch4605: Flagellar motor rotation protein MotA [K02556]
  H175_ch5252: RNA polymerase sigma-54 factor RpoN [K03092]
  H175_233p040: Peptide synthetase [K03367; EC 6.1.1.13]
  H175_ch1318: D-alanine--poly(phosphoribitol) ligase subunit 1 [K03367; EC 6.1.1.13]
  H175_ch0482: methyl-accepting chemotaxis protein [K03406]
  H175_ch5180: methyl-accepting chemotaxis protein [K03406]
  H175_ch1578: Signal transduction histidine kinase CheA [K03407; EC 2.7.13.3]
  H175_ch1317: D-alanyl transfer protein DltB [K03739]
  H175_ch1315: Poly(glycerophosphate chain) D-alanine transfer protein DltD [K03740]
  H175_ch2890: DltD protein [K03740]
  H175_ch5574: Antiholin-like protein LrgA [K05338]
  H175_ch2039: D-alanyl-D-alanine carboxypeptidase [K07260; EC 3.4.17.14]
  H175_ch4956: D-alanyl-D-alanine carboxypeptidase [K07260; EC 3.4.17.14]
  H175_ch1938: sensor histidine kinase [K07636; EC 2.7.13.3]
  H175_68p02: two-component system, NarL family, response regulator DegU [K07692]
  H175_ch2673: Sporulation kinase B-like protein [K07697; EC 2.7.13.3]
  H175_ch2300: oxalate:formate antiporter, putative [K08177]
  H175_ch2718: oxalate:formate antiporter, putative [K08177]
  H175_ch3237: Heme efflux system permease HrtB [K09813]
  H175_ch3236: Heme efflux system ATPase HrtA [K09814; EC 7.6.2.-]
  H175_ch4931: Bacitracin export ATP-binding protein BceA [K11631]
  H175_ch4936: Bacitracin export ATP-binding protein BceA [K11631]
  H175_ch4930: Bacitracin export permease protein BceB [K11632]
  H175_ch4935: Bacitracin export permease protein BceB [K11632]
  H175_ch2569: Two-component sensor kinase YvcQ [K11633; EC 2.7.13.3]
  H175_ch4942: Two-component sensor kinase YvcQ [K11633; EC 2.7.13.3]
  H175_ch2576: ABC transporter ATP-binding protein YvcR [K11635]
  H175_ch4945: ABC transporter ATP-binding protein YvcR [K11635]
  H175_ch1978: ABC transporter permease protein YvcS [K11636]
  H175_ch2577: ABC transporter permease protein YvcS [K11636]
  H175_ch4943: Bacitracin export permease protein BceB [K11636]
  H175_ch4944: Bacitracin export permease protein BceB [K11636]
  H175_ch4946: ABC transporter permease protein [K11636]
  H175_ch1316: D-alanine--poly(phosphoribitol) ligase subunit 2 [K14188; EC 6.1.1.13]
  H175_ch2755: Two-component response regulator vanRB [K18344]
